AGORA 1.03 Clostridium leptum DSM 753: Peptide metabolism
Organism: Clostridium leptum DSM 753
18 reactions and 2 genes.

reaction | equation | compartment | EC | gene rule | PMID
Hydrolysis of L-alanyl-L-aspartate | L-alanyl-L-aspartate + H2O <-> L-alanine + L-aspartate(1-) | cytosol | - | 428125.8.peg.2558 or 428125.8.peg.808 | -
Hydrolysis of L-alanyl-L-glutamine | L-alanyl-L-glutamine + H2O <-> L-alanine + L-glutamine | cytosol | - | 428125.8.peg.2558 or 428125.8.peg.808 | -
Hydrolysis of L-alanyl-L-glutamate | L-alanyl-L-glutamate + H2O <-> L-alanine + L-glutamate(1-) | cytosol | - | 428125.8.peg.2558 or 428125.8.peg.808 | -
Hydrolysis of L-alanylglycine | L-alanylglycine + H2O <-> L-alanine + Glycine | cytosol | - | 428125.8.peg.2558 or 428125.8.peg.808 | -
Hydrolysis of L-alanyl-L-histidine | L-alanyl-L-histidine + H2O <-> L-alanine + L-histidine | cytosol | - | 428125.8.peg.2558 or 428125.8.peg.808 | -
Hydrolysis of L-alanyl-L-leucine | L-alanyl-L-leucine + H2O <-> L-alanine + L-leucine | cytosol | - | 428125.8.peg.2558 or 428125.8.peg.808 | -
Hydrolysis of L-alanyl-L-threonine | L-alanyl-L-threonine + H2O <-> L-alanine + L-threonine | cytosol | - | 428125.8.peg.2558 or 428125.8.peg.808 | -
Hydrolysis of L-methionyl-L-alanine | H2O + L-methionyl-L-alanine <-> L-alanine + L-methionine | cytosol | - | 428125.8.peg.2558 or 428125.8.peg.808 | -
Hydrolysis of Glycyl-L-methionine | Glycyl-L-methionine + H2O <-> Glycine + L-methionine | cytosol | - | 428125.8.peg.2558 or 428125.8.peg.808 | -
Hydrolysis of Glycyl-L-asparagine | Glycyl-L-asparagine + H2O <-> L-asparagine + Glycine | cytosol | - | 428125.8.peg.2558 or 428125.8.peg.808 | -
Hydrolysis of Glycyl-L-aspartate | Glycyl-L-aspartate + H2O <-> L-aspartate(1-) + Glycine | cytosol | - | 428125.8.peg.2558 or 428125.8.peg.808 | -
Hydrolysis of Glycyl-L-glutamine | Glycyl-L-glutamine + H2O <-> L-glutamine + Glycine | cytosol | - | 428125.8.peg.2558 or 428125.8.peg.808 | -
Hydrolysis of Glycyl-L-glutamate | Glycyl-L-glutamate + H2O <-> L-glutamate(1-) + Glycine | cytosol | - | 428125.8.peg.2558 or 428125.8.peg.808 | -
Hydrolysis of Glycylleucine | Glycylleucine + H2O <-> Glycine + L-leucine | cytosol | 3.4.11.2 | 428125.8.peg.2558 or 428125.8.peg.808 | -
Hydrolysis of Glycylphenylalanine | Glycylphenylalanine + H2O <-> Glycine + L-phenylalanine | cytosol | 3.4.11.2, 3.4.13 | 428125.8.peg.2558 or 428125.8.peg.808 | -
Hydrolysis of Prolylglycine | Glycylproline + H2O <-> Glycine + L-proline | cytosol | 3.4.13.18 | 428125.8.peg.2558 or 428125.8.peg.808 | -
Hydrolysis of Glycyl-L-tyrosine | Glycyl-L-tyrosine + H2O <-> Glycine + L-tyrosine | cytosol | - | 428125.8.peg.2558 or 428125.8.peg.808 | -
Gly-Cys aminopeptidase | Gly-Cys + H2O -> L-cysteine + Glycine | cytosol | - | 428125.8.peg.2558 or 428125.8.peg.808 | -